Organism: Rattus norvegicus
Category: Metabolic

## Summary
A triglyceride (TG, triacylglycerol, TAG, or triacylglyceride) is an ester derived from glycerol and three fatty acids. Triglycerides are the main constituents of body fat in humans and other animals, as well as vegetable fat. They are also present in the blood to enable the bidirectional transference of adipose fat and blood glucose from the liver, and are a major component of human skin oils (Wikipedia). De novo biosynthesis of triglycerides is also known as the phosphatidic acid pathway, and it is mainly associated with the liver and adipose tissue. All membrane-localized enzymes are coloured dark green in the image. First, dihydroxyacetone phosphate (or glycerone phosphate) from glycolysis is used by the cytosolic enzyme glycerol-3-phosphate dehydrogenase [NAD(+)] to synthesize sn-glycerol 3-phosphate. Second, the mitochondrial outer membrane enzyme glycerol-3-phosphate acyltransferase esterifies an acyl-group to the sn-1 position of sn-glycerol 3-phosphate to form 1-acyl-sn-glycerol 3-phosphate (lysophosphatidic acid or LPA). The next three steps are localized to the endoplasmic reticulum membrane. The enzyme 1-acyl-sn-glycerol-3-phosphate acyltransferase converts LPA into phosphatidic acid (1,2-diacyl-sn-glycerol 3-phosphate) by esterifying an acyl-group to the sn-2 position of the glycerol backbone. Next, magnesium-dependent phosphatidate phosphatase catalyzes the conversion of phosphatidic acid into diacylglycerol. Last, the enzyme diacylglycerol O-acyltransferase synthesizes triacylglycerol from diacylglycerol and a fatty acyl-CoA.

## Reactions
1. NADH + Dihydroxyacetone phosphate + Hydrogen Ion => NAD + Glycerol 3-phosphate; catalysed by Glycerol-3-phosphate dehydrogenase [NAD(+)], cytoplasmic (Gpd1l)
2. Palmitoleyl-CoA + Glycerol 3-phosphate => Coenzyme A + LPA(16:1(9Z)/0:0); catalysed by Glycerol-3-phosphate acyltransferase 2, mitochondrial (Gpat2)
3. Transport: LPA(16:1(9Z)/0:0) [Mitochondrial Outer Membrane] => LPA(16:1(9Z)/0:0) [Endoplasmic Reticulum Membrane]
4. Gondoyl-CoA + LPA(16:1(9Z)/0:0) => Coenzyme A + PA(16:1(9Z)/20:1(11Z)); catalysed by 1-acylglycerol-3-phosphate O-acyltransferase 1
5. PA(16:1(9Z)/20:1(11Z)) + Water => DG(16:1(9Z)/20:1(11Z)/0:0) + Phosphate; catalysed by Lipin 2
6. Tetracosanoyl-CoA + DG(16:1(9Z)/20:1(11Z)/0:0) => Coenzyme A + TG(16:1(9Z)/20:1(11Z)/24:0); catalysed by Diacylglycerol O-acyltransferase (Dgat1)

## Linked pathways
Glycolysis via Dihydroxyacetone phosphate

## Proteins
Glycerol-3-phosphate dehydrogenase [NAD(+)] (Gpd1l, D3ZAP9); Glycerol-3-phosphate acyltransferase 2, mitochondrial (Gpat2, D3ZI76); 1-acylglycerol-3-phosphate O-acyltransferase 1; Lipin 2; Diacylglycerol O-acyltransferase 1 (Dgat1, Q9ERM3)

## Metabolites
Coenzyme A; DG(16:1(9Z)/20:1(11Z)/0:0); Dihydroxyacetone phosphate; Glycerol 3-phosphate; Gondoyl-CoA; Hydrogen Ion; LPA(16:1(9Z)/0:0); NAD; NADH; PA(16:1(9Z)/20:1(11Z)); Palmitoleyl-CoA; Phosphate; TG(16:1(9Z)/20:1(11Z)/24:0); Tetracosanoyl-CoA; Water

Pathway: De Novo Triacylglycerol Biosynthesis TG(16:1(9Z)/20:1(11Z)/24:0) (SMP0089688, PW090708)